# Cobalamin transport and metabolism - Burkholderia thailandensis 2002721723
KEGG pathway btq04980
Organism: Burkholderia thailandensis 2002721723 (Prokaryotes > Bacteria > Betaproteobacteria > Burkholderia)
Projected from a reference pathway through KEGG orthologs, so not all of it need apply to this organism.
Class: Organismal Systems > Digestive system

Interactions and regulation (reference wiring, genes placed by orthology)
- BTQ_2640 [MMAB] activates Cob(II)alamin by binding.

Genes
- BTQ_2640: ATP:cob(I)alamin adenosyltransferase, putative [K00798; EC 2.5.1.17]
- metH (BTQ_379): methionine synthase [K00548; EC 2.1.1.13]
- BTQ_380: homocysteine S-methyltransferase family protein [K00548; EC 2.1.1.13]
